NAD metabolism in Blautia nov ERR2230067
Subsystem of AGORA2 Blautia nov ERR2230067, a genome-scale metabolic model of Blautia nov ERR2230067, version 2.01. It holds 15 reactions and 10 genes.

- L-aspartate + H2O + O2 => Hydrogen peroxide + Ammonium + Oxaloacetate in the cytosol. L-aspartate oxidase (EC 1.4.3.16), encoded by ERR2230067.contigs.RAST.CDS.1999.
- L-aspartate + Fumarate => H+ + Iminoaspartate + Succinate in the cytosol. L-aspartate oxidase (EC 1.4.3.16), no gene assigned.
- Dihydroxyacetone phosphate + Iminoaspartate => 2 H2O + phosphate + quinolinate(2-) in the cytosol. quinolinate synthase (EC 4.1.99.-), encoded by ERR2230067.contigs.RAST.CDS.2002.
- 2 H+ + 5-Phospho-alpha-D-ribose 1-diphosphate + quinolinate(2-) => CO2 + Nicotinate D-ribonucleotide + Diphosphate in the cytosol. Nicotinate-Nucleotide Diphosphorylase (Carboxylating) (EC 2.4.2.19), encoded by ERR2230067.contigs.RAST.CDS.2000.
- ATP + H+ + Nicotinate D-ribonucleotide => Deamino-NAD+ + Diphosphate in the cytosol. Nicotinate-Nucleotide Adenylyltransferase (EC 2.7.7.1, 2.7.7.18), encoded by ERR2230067.contigs.RAST.CDS.1797.
- ATP + Deamino-NAD+ + Ammonium => AMP + H+ + NAD+ + Diphosphate in the cytosol. NAD synthase (nh3) (EC 6.3.1.5, 6.3.5.1), encoded by ERR2230067.contigs.RAST.CDS.2453.
- ATP + Deamino-NAD+ + L-glutamine + H2O => AMP + L-glutamate + H+ + NAD+ + Diphosphate in the cytosol. NAD Synthase (Glutamine-Hydrolysing) (EC 6.3.5.1), encoded by ERR2230067.contigs.RAST.CDS.2453.
- 5,6-Dimethylbenzimidazole + Nicotinate D-ribonucleotide => N1-(5-Phospho-alpha-D-ribosyl)-5,6-dimethylbenzimidazole + H+ + Nicotinate in the cytosol. Nicotinate-nucleotide dimethylbenzimidazole phosphoribosyltransferase (EC 2.4.2.21), encoded by ERR2230067.contigs.RAST.CDS.1069.
- H+ + Nicotinate + 5-Phospho-alpha-D-ribose 1-diphosphate => Nicotinate D-ribonucleotide + Diphosphate in the cytosol. NAPRTase (EC 2.4.2.11), encoded by ERR2230067.contigs.RAST.CDS.273.
- H+ + Nicotinate + alpha-D-Ribose 1-phosphate <=> Nicotinate D-ribonucleoside + phosphate in the cytosol. nucleotide phosphatase (EC 2.4.2.1), encoded by ERR2230067.contigs.RAST.CDS.715.
- L-aspartate + O2 => Hydrogen peroxide + H+ + Iminoaspartate in the cytosol. L-aspartate oxidase (EC 1.4.3.16), encoded by ERR2230067.contigs.RAST.CDS.1999.
- ATP + NAD+ => ADP + H+ + NADP+ in the cytosol. NAD Kinase (EC 2.7.1.23), encoded by ERR2230067.contigs.RAST.CDS.600.
- dTTP + NAD+ => dTDP + H+ + NADP+ in the cytosol. NAD kinase (dTTP) (EC 2.7.1.23), encoded by ERR2230067.contigs.RAST.CDS.600.
- phosphate + N-Ribosylnicotinamide <=> H+ + Nicotinamide + alpha-D-Ribose 1-phosphate in the cytosol. Purine-Nucleoside Phosphorylase (EC 2.4.2.-, 2.4.2.1), encoded by ERR2230067.contigs.RAST.CDS.715.
- H2O + Nicotinamide => Nicotinate + Ammonium in the cytosol. nicotinamidase (EC 3.5.1.19), encoded by ERR2230067.contigs.RAST.CDS.401.